NAD Metabolism in an organism or community that the file does not name
Subsystem of SRR9206155.asm1 (Gibbons-Lab/2021_microbiome_course_data), a genome-scale metabolic model of an organism or community that the file does not name. It holds 5 reactions and 3 genes.
The model file names no subsystems; reactions are grouped by the subsystem or pathway that their identifiers have in BiGG, VMH, KEGG or MetaCyc, so a group may be only a fragment of its pathway.

1. Nicotinate-mononucleotide adenylyltransferase, EC 6.3.5.1
   ATP + Deamino-NAD+ + L-Glutamine + H2O => AMP + L-Glutamate + H+ + Nicotinamide adenine dinucleotide + Diphosphate  (cytosol)
   Genes: k141_108_59

2. Nicotinamide ribonucleotide phosphohydrolase, EC 3.1.3.-, 3.1.3.5
   H2O + NMN => Phosphate + N Ribosylnicotinamide  (cytosol)
   Genes: k141_90_25

3. Purine nucleoside phosphorylase, EC 2.4.2.1
   Phosphate + N Ribosylnicotinamide <=> H+ + Nicotinamide + Alpha-D-Ribose 1-phosphate  (cytosol)
   Genes: k141_107_10

4. Nucleotide phosphatase, EC 2.4.2.1
   H+ + Nicotinate + Alpha-D-Ribose 1-phosphate => Nicotinate D-ribonucleoside + Phosphate  (cytosol)
   Genes: k141_107_10

5. 5'-nucleotidase, EC 3.1.3.-, 3.1.3.5
   H2O + Nicotinate D-ribonucleotide => Nicotinate D-ribonucleoside + Phosphate  (cytosol)
   Genes: k141_90_25